Pyrimidine metabolism in Roseomonas cervicalis ATCC 49957
Subsystem of EMBL GEMs Roseomonas cervicalis ATCC 49957, a genome-scale metabolic model of Roseomonas cervicalis ATCC 49957. It holds 3 reactions and 3 genes.
The model file names no subsystems; reactions are grouped by the subsystem or pathway that their identifiers have in BiGG, VMH, KEGG or MetaCyc, so a group may be only a fragment of its pathway.

1. DCMP deaminase, EC 3.5.4.12
   DCMP + H+ + H2O ⇌ DUMP + Ammonium  (cytosol)
   Genes: WP_007003718.1

2. Thymidylate synthase (FAD dependent), EC 2.1.1.148
   DUMP + H+ + 5,10-Methylenetetrahydrofolate + NADPH → DTMP + NADP+ + 5,6,7,8-Tetrahydrofolate  (cytosol)
   Genes: WP_007004053.1

3. DCTP deaminase, EC 3.5.4.13
   CTP + H+ + H2O → Ammonium + UTP  (cytosol)
   Genes: WP_007003976.1

Genes: WP_007003718.1, WP_007003976.1, WP_007004053.1